One subsystem of Generic genome-scale metabolic model of Homo sapiens (saracardoso/Metabolic_Models), a genome-scale metabolic model of Homo sapiens: 32 reactions and 24 genes.

reaction | equation | compartment | EC | gene rule | PMID
(N-Acetylneuraminyl)-Galactosylglucosylceramide N-Acetylgalactosaminyltransferase | LacCer pool + UDP-N-acetyl-D-galactosamine => GA2 + H+ + UDP | cytosol | 2.4.1.92 | B4GALNT1 | -
Ganglioside Galactosyltransferase | GA2 + UDP-galactose => GA1 + H+ + UDP | cytosol | 2.4.1.62 | B3GALT4 | -
Beta-Galactoside Alpha-2, 3-Sialyltransferase | CMP-N-acetylneuraminate + GA1 => CMP + GM1b + H+ | cytosol | 2.4.99.4 | ST3GAL1 or ST3GAL4 or ST3GAL2 | -
HMR 0822 | CMP-N-acetylneuraminate + GM1b => CMP + GD1c + H+ | cytosol | 2.4.99.- | ST8SIA5 | -
HMR 0823 | CMP-N-acetylneuraminate + GM1b => CMP + GD1a + H+ | cytosol | 2.4.99.-, 2.4.99.7 | ST6GALNAC5 or ST6GALNAC4 or ST6GALNAC6 or ST6GALNAC3 | -
HMR_0838 | GD1a + H2O => GM1 + N-acetylneuraminate | cytosol | 3.2.1.18 | NEU2 or NEU3 or NEU4 or NEU1 | -
Beta-Galactosidase | GM1 + H2O => galactose + GM2 | cytosol | 3.2.1.23 | LCT and GLB1L and GLB1 and TMPPE | -
Beta-N-Acetylhexosaminidase | GM2 + H2O => GM3 + N-acetylgalactosamine | cytosol | 3.2.1.52 | HEXB or HEXD or HEXA | -
Exo-Alpha-Sialidase | GM3 + H2O => LacCer pool + N-acetylneuraminate | cytosol | 3.2.1.18 | NEU2 or NEU3 or NEU4 or NEU1 | -
Lactosylceramide Alpha-2, 3-Sialyltransferase | CMP-N-acetylneuraminate + LacCer pool => CMP + GM3 + H+ | cytosol | 2.4.99.9 | ST3GAL5 | -
(N-Acetylneuraminyl)-Galactosylglucosylceramide N-Acetylgalactosaminyltransferase | GM3 + UDP-N-acetyl-D-galactosamine => GM2 + H+ + UDP | cytosol | 2.4.1.92 | B4GALNT1 | -
Ganglioside Galactosyltransferase | GM2 + UDP-galactose => GM1 + H+ + UDP | cytosol | 2.4.1.62 | B3GALT4 | -
Beta-Galactoside Alpha-2, 3-Sialyltransferase | CMP-N-acetylneuraminate + GM1 => CMP + GD1a + H+ | cytosol | 2.4.99.4 | ST3GAL1 or ST3GAL4 or ST3GAL2 | -
HMR 0839 | CMP-N-acetylneuraminate + GD1a => CMP + GT1a + H+ | cytosol | 2.4.99.- | ST8SIA5 | -
Alpha-N-Acetylneuraminate Alpha-2, 8-Sialyltransferase | CMP-N-acetylneuraminate + GT1a => CMP + GQ1b + H+ | cytosol | 2.4.99.8 | ST8SIA1 | -
Exo-Alpha-Sialidase | GQ1b + H2O => GT1b + N-acetylneuraminate | cytosol | 3.2.1.18 | NEU2 or NEU3 or NEU4 or NEU1 | -
HMR_0845 | GT1b + H2O => GD1b + N-acetylneuraminate | cytosol | 3.2.1.18 | NEU2 or NEU3 or NEU4 or NEU1 | -
Beta-Galactoside Alpha-2, 3-Sialyltransferase | CMP-N-acetylneuraminate + GD1b => CMP + GT1b + H+ | cytosol | 2.4.99.4 | ST3GAL1 or ST3GAL4 or ST3GAL2 | -
HMR 0846 | CMP-N-acetylneuraminate + GT1b => CMP + GQ1b + H+ | cytosol | 2.4.99.- | ST8SIA5 | -
HMR 0848 | CMP-N-acetylneuraminate + GT1b => CMP + GQ1balpha + H+ | cytosol | 2.4.99.- | ST6GALNAC6 | -
Alpha-N-Acetylneuraminate Alpha-2, 8-Sialyltransferase | CMP-N-acetylneuraminate + GD1a => CMP + GT1b + H+ | cytosol | 2.4.99.8 | ST8SIA1 | -
Alpha-N-Acetylneuraminate Alpha-2, 8-Sialyltransferase | CMP-N-acetylneuraminate + GM1 => CMP + GD1b + H+ | cytosol | 2.4.99.8 | ST8SIA1 | -
HMR_0850 | GM2 + H2O => GA2 + N-acetylneuraminate | cytosol | 3.2.1.18 | NEU2 or NEU3 or NEU4 or NEU1 | -
Beta-N-Acetylhexosaminidase | GA2 + H2O => LacCer pool + N-acetylgalactosamine | cytosol | 3.2.1.52 | HEXB or HEXD or HEXA | -
Lactosylceramide Alpha-2, 3-Sialyltransferase | CMP-N-acetylneuraminate + GA2 => CMP + GM2 + H+ | cytosol | 2.4.99.9 | ST6GALNAC2 or ST3GAL5 | -
Alpha-N-Acetylneuraminate Alpha-2, 8-Sialyltransferase | CMP-N-acetylneuraminate + GM2 => CMP + GD2 + H+ | cytosol | 2.4.99.8 | ST8SIA1 | -
Ganglioside Galactosyltransferase | GD2 + UDP-galactose => GD1b + H+ + UDP | cytosol | 2.4.1.62 | B3GALT4 | -
Alpha-N-Acetylneuraminate Alpha-2, 8-Sialyltransferase | CMP-N-acetylneuraminate + GM3 => CMP + GD3 + H+ | cytosol | 2.4.99.8 | ST8SIA1 | -
(N-Acetylneuraminyl)-Galactosylglucosylceramide N-Acetylgalactosaminyltransferase | GD3 + UDP-N-acetyl-D-galactosamine => GD2 + H+ + UDP | cytosol | 2.4.1.92 | B4GALNT1 | -
Alpha-N-Acetylneuraminate Alpha-2, 8-Sialyltransferase | CMP-N-acetylneuraminate + GD3 => CMP + GT3 + H+ | cytosol | 2.4.99.8, 2.4.99.- | ST8SIA5 or ST8SIA1 | -
Beta-Galactosidase | GA1 + H2O => GA2 + galactose | cytosol | 3.2.1.23 | LCT and GLB1L and GLB1 and TMPPE | -
Lactosylceramide Alpha-2, 3-Sialyltransferase | CMP-N-acetylneuraminate + GA1 => CMP + GM1 + H+ | cytosol | 2.4.99.9 | ST3GAL5 | -

Subsystem: Glycosphingolipid biosynthesis-ganglio series